One subsystem of AGORA2 Bacillus wiedmannii MM3, a genome-scale metabolic model of Bacillus wiedmannii MM3, version 2.01: 4 reactions and 4 genes.

- alpha,beta-Dihydroxyethyl-ThDP + formaldehyde <=> glycerone + H+ + Thiamine diphosphate in the cytosol. alpha,beta-Dihydroxyethyl-TPP:formaldehyde glycolaldehydetransferase, encoded by WP_000366437.1.
- formaldehyde + D-xylulose 5-phosphate(2-) <=> glycerone + Glyceraldehyde 3-phosphate in the cytosol. D-Xylulose-5-phosphate:formaldehyde glycolaldehydetransferase, encoded by WP_000366437.1.
- 5,10-Methylenetetrahydromethanopterin + NADP+ <=> 5,10-Methenyl-5,6,7,8-tetrahydromethanopterin + NADPH in the cytosol. 5,10-Methylenetetrahydromethanopterin: NADP+ Oxidoreductase, encoded by WP_000259557.1.
- S-(hydroxymethyl)glutathione(1-) + NADP+ <=> S-formylglutathionate(1-) + H+ + NADPH in the cytosol. S-(hydroxymethyl)glutathione:NADP+ oxidoreductase (EC 1.1.1.284), encoded by BCERE0006_RS00805 or WP_000649059.1.

Genes: WP_000366437.1, WP_000259557.1, BCERE0006_RS00805, WP_000649059.1

Subsystem: Methane metabolism